beta-Lactam resistance - Yersinia pestis El Dorado
KEGG pathway ypl01501
Organism: Yersinia pestis El Dorado (Prokaryotes > Bacteria > Enterobacteria > Yersinia)
The steps and any description are KEGG's general ones. This genome's genes are matched to them by orthology.
Class: Human Diseases > Drug resistance: antimicrobial

The beta-lactam antibiotics are the most widely used group of antibiotics, which exert their effect by interfering with the structural crosslinking of peptidoglycans in bacterial cell walls. Over the past decades, a rapid increase in the number of beta-lactam-resistant clinical isolates is observed. Bacterial resistance to beta-lactam antibiotics can be achieved by any of the following strategies: producing inactivating enzymes called beta-lactamases, altering the beta-lactam targets of penicillin-binding proteins (PBPs), reducing transport of beta-lactams into the periplasmic space via changes in porins, and using the mechanisms for exclusion of beta-lactams by way of efflux pumps. Resistance may result from intrinsic properties of organisms, through gene mutations, and through plasmid- and transposon-specified genes.

[Interactions and regulation (reference wiring, genes placed by orthology)]
* CH46_3716 [ompF] activates beta-Lactam antibiotics.
* beta-Lactam antibiotics inhibits CH46_771 [mrcA], mrdA, ftsI and the complex of CH46_1608 [acrB]/CH46_1967 [acrB]/CH46_4144 [acrB] + acrA/CH46_1607 [acrA]/CH46_4145 [acrA] + CH46_255 [tolC]/CH46_301 [tolC]/CH46_1609 [oprM].
* beta-Lactam antibiotics indirectly activates ampG and mppA group (mppA, oppA3, oppB, oppC, CH46_2927 [oppD], CH46_2926 [oppF]).
* mppA group indirectly activates nagZ.
* ampG indirectly activates nagZ.
* ompC activates beta-Lactam antibiotics.

[Genes]
* CH46_3716: gram-negative porin family protein [K09476]
* ompC (CH46_3909): outer membrane protein C [K09475]
* ampG (CH46_1938): protein AmpG [K08218]
* nagZ (CH46_3509): beta-hexosaminidase [K01207; EC 3.2.1.52]
* mppA (CH46_2767): periplasmic murein peptide-binding protein [K15580]
* oppA3 (CH46_2930): periplasmic oligopeptide-binding protein [K15580]
* oppB (CH46_2929): oligopeptide transport system permease protein oppB [K15581]
* oppC (CH46_2928): oligopeptide transport system permease protein oppC [K15582]
* CH46_2927: hypothetical protein [K15583]
* CH46_2926: hypothetical protein [K10823]
* CH46_1607: efflux transporter, RND family, MFP subunit [K03585]
* acrA (CH46_1968): acriflavine resistance protein A [K03585]
* CH46_4145: efflux transporter, RND family, MFP subunit [K03585]
* CH46_1608: RND transporter, hydrophobe/amphiphile efflux-1 family protein [K18138]
* CH46_1967: RND transporter, hydrophobe/amphiphile efflux-1 family protein [K18138]
* CH46_4144: RND transporter, hydrophobe/amphiphile efflux-1 family protein [K18138]
* CH46_1609: efflux transporter, outer membrane factor (OMF) lipo, NodT family protein [K18139]
* CH46_255: type I secretion outer membrane, TolC family protein [K12340]
* CH46_301: outer membrane efflux family protein [K12340]
* CH46_771: penicillin-binding, 1A family protein [K05366; EC 2.4.99.28, 3.4.16.4]
* mrdA (CH46_2511): penicillin-binding protein 2 [K05515; EC 3.4.16.4]
* ftsI (CH46_368): peptidoglycan synthase ftsI [K03587; EC 3.4.16.4]
